Amino Acid Metabolism in an organism or community that the file does not name
Subsystem of GCF_000008545.1_ASM854v1 (knightmare0227/DuoMet), a genome-scale metabolic model of an organism or community that the file does not name. It holds 16 reactions and 4 genes.
The model file names no subsystems; reactions are grouped by the subsystem or pathway that their identifiers have in BiGG, VMH, KEGG or MetaCyc, so a group may be only a fragment of its pathway.

reaction | equation | compartment | EC | gene rule | PMID
O3-Acetyl-L-serine acetate-lyase (adding hydrogen sulfide) | O-Acetyl-L-serine + Reduced thioredoxin + Thiosulfate -> Acetate + L-Cysteine + Sulfite + Oxidized thioredoxin + H+ | cytosol | - | - | -
Aminopeptidase | Gly asn L + H2O <-> L-Asparagine + Glycine | cytosol | - | NP_227858.1 | -
Aminopeptidase | Gly asp L + H2O <-> L-Aspartate + Glycine | cytosol | - | NP_227858.1 | -
Aminopeptidase | Ala L asp L + H2O <-> L-Alanine + L-Aspartate | cytosol | - | NP_227858.1 | -
Aminopeptidase | H2O + H+ + Met L ala L C8H16N2O3S <-> L-Alanine + L-Methionine | cytosol | - | NP_227858.1 | -
Aminopeptidase | Ala L glu L + H2O <-> L-Alanine + L-Glutamate | cytosol | - | NP_227858.1 | -
Aminopeptidase | Gly glu L + H2O <-> L-Glutamate + Glycine | cytosol | - | NP_227858.1 | -
Ornithine transacetylase | N2-Acetyl-L-ornithine + L-Glutamate <-> N-Acetyl-L-glutamate + Ornithine | cytosol | 2.3.1.35 | NP_229580.1 | -
Aminopeptidase | Gly pro L C7H12N2O3 + H2O -> Glycine + H+ + L-Proline | cytosol | - | NP_227858.1 | -
Aminopeptidase | H2O + Proline-histidine-glutamine tripeptide -> L-Glutamate + L-Histidine + L-Proline | cytosol | - | NP_227858.1 | -
Aminopeptidase | H2O + Serine-glutamine-glycine tripeptide -> L-Glutamate + Glycine + L-Serine | cytosol | - | NP_227858.1 | -
5-methyltetrahydropteroyltriglutamate methyltransferase | S-Adenosyl-L-homocysteine + H+ + 5 Methyltetrahydropteroyltri L glutamate C25H36N8O12 <-> S-Adenosyl-L-methionine + Tetrahydropteroyltri L glutamate C24H34N8O12 | cytosol | - | - | -
Pyridoxal-5-phosphate synthase | Glyceraldehyde 3-phosphate + L-Glutamine + Alpha-D-Ribose 5-phosphate -> L-Glutamate + 3 H2O + H+ + Phosphate + Pyridoxal 5'-phosphate | cytosol | - | NP_228282.1 and NP_228283.1 | -
2 oxobutanoyl coa phosphotransacetylation | 2-Methylbutanoyl-CoA + Phosphate -> 2 methylbutanoyl p + Coenzyme A | cytosol | - | - | -
2 methylbutanoyl p acyl kinase | 2 methylbutanoyl p + ADP -> 2 methyl butanoic acid + ATP | cytosol | - | - | -
2 methylbutanoic acid transport H symport | 2 methyl butanoic acid [cytosol] + H+ [cytosol] <-> 2 methyl butanoic acid [extracellular space] + H+ [extracellular space] | several | - | - | -

Genes: NP_227858.1, NP_229580.1, NP_228282.1, NP_228283.1